# Biosynthesis of secondary metabolites - Oxynema acuminatum (part 1 of 3)
KEGG pathway oac01110
Organism: Oxynema acuminatum (Prokaryotes > Bacteria > Cyanobacteriota > Oxynema)
Genes are placed on KEGG's reference pathway by orthology. The organism may not use every step.
Class: Pathway map

Tocopherol/tocotorienol biosynthesis, homogentisate + phytyl/geranylgeranyl-PP => tocopherol/tocotorienol (module M00112, complete in this genome):
1) Phytyl diphosphate + Homogentisate <=> 2-Methyl-6-phytylquinol. Phytyl diphosphate + Homogentisate <=> 2-Methyl-6-phytylquinol + Diphosphate + CO2 (R07500, EC 2.5.1.115). Catalysed by homogentisate phytyltransferase / homogentisate geranylgeranyltransferase: Oscil6304_3681.
2) 2-Methyl-6-phytylquinol <=> 2,3-Dimethyl-5-phytylquinol. 2-Methyl-6-phytylquinol + S-Adenosyl-L-methionine <=> 2,3-Dimethyl-5-phytylquinol + S-Adenosyl-L-homocysteine (R07501, EC 2.1.1.295). Catalysed by MPBQ/MSBQ methyltransferase: Oscil6304_5103.
3) 2,3-Dimethyl-5-phytylquinol <=> gamma-Tocopherol (R07502, EC 5.5.1.24). Catalysed by tocopherol cyclase: Oscil6304_3929.
4) gamma-Tocopherol <=> alpha-Tocopherol. S-Adenosyl-L-methionine + gamma-Tocopherol <=> S-Adenosyl-L-homocysteine + alpha-Tocopherol (R07236, EC 2.1.1.95). Catalysed by tocopherol O-methyltransferase: Oscil6304_3680.
5) From the product of step 1: 2-Methyl-6-phytylquinol <=> delta-Tocopherol (R07503, EC 5.5.1.24). Catalysed by tocopherol cyclase: Oscil6304_3929.
6) delta-Tocopherol <=> beta-Tocopherol. delta-Tocopherol + S-Adenosyl-L-methionine <=> beta-Tocopherol + S-Adenosyl-L-homocysteine (R07504, EC 2.1.1.95). Catalysed by tocopherol O-methyltransferase: Oscil6304_3680.
7) From the substrate of step 1: Geranylgeranyl diphosphate + Homogentisate <=> 6-Geranylgeranyl-2-methylbenzene-1,4-diol. Geranylgeranyl diphosphate + Homogentisate <=> Diphosphate + 6-Geranylgeranyl-2-methylbenzene-1,4-diol + CO2 (R10708, EC 2.5.1.116). Catalysed by homogentisate phytyltransferase / homogentisate geranylgeranyltransferase: Oscil6304_3681.
8) 6-Geranylgeranyl-2-methylbenzene-1,4-diol <=> 6-Geranylgeranyl-2,3-dimethylbenzene-1,4-diol. S-Adenosyl-L-methionine + 6-Geranylgeranyl-2-methylbenzene-1,4-diol <=> S-Adenosyl-L-homocysteine + 6-Geranylgeranyl-2,3-dimethylbenzene-1,4-diol (R10710, EC 2.1.1.295). Catalysed by MPBQ/MSBQ methyltransferase: Oscil6304_5103.
9) 6-Geranylgeranyl-2,3-dimethylbenzene-1,4-diol <=> gamma-Tocotrienol. gamma-Tocotrienol <=> 6-Geranylgeranyl-2,3-dimethylbenzene-1,4-diol (R10624, EC 5.5.1.24). Catalysed by tocopherol cyclase: Oscil6304_3929.
10) gamma-Tocotrienol <=> alpha-Tocotrienol. S-Adenosyl-L-methionine + gamma-Tocotrienol <=> S-Adenosyl-L-homocysteine + alpha-Tocotrienol (R10491, EC 2.1.1.95). Catalysed by tocopherol O-methyltransferase: Oscil6304_3680.
11) From the product of step 7: 6-Geranylgeranyl-2-methylbenzene-1,4-diol <=> delta-Tocotrienol. delta-Tocotrienol <=> 6-Geranylgeranyl-2-methylbenzene-1,4-diol (R10623, EC 5.5.1.24). Catalysed by tocopherol cyclase: Oscil6304_3929.
12) delta-Tocotrienol <=> beta-Tocotrienol. S-Adenosyl-L-methionine + delta-Tocotrienol <=> S-Adenosyl-L-homocysteine + beta-Tocotrienol (R10492, EC 2.1.1.95). Catalysed by tocopherol O-methyltransferase: Oscil6304_3680.

Lycopene biosynthesis, geranylgeranyl-PP => lycopene (module M00097, complete in this genome):
1) Geranylgeranyl diphosphate <=> Prephytoene diphosphate. 2 Geranylgeranyl diphosphate <=> Diphosphate + Prephytoene diphosphate (R02065, EC 2.5.1.32). Catalysed by 15-cis-phytoene synthase: Oscil6304_1227.
2) Prephytoene diphosphate <=> 15-cis-Phytoene. Prephytoene diphosphate <=> Diphosphate + 15-cis-Phytoene (R04218, EC 2.5.1.32). Catalysed by 15-cis-phytoene synthase: Oscil6304_1227.
3) 15-cis-Phytoene <=> 15,9'-dicis-Phytofluene. 15-cis-Phytoene + Plastoquinone <=> 15,9'-dicis-Phytofluene + Plastoquinol (R09653, EC 1.3.5.5). Catalysed by 15-cis-phytoene desaturase: Oscil6304_1226.
4) 15,9'-dicis-Phytofluene <=> 9,15,9'-tricis-zeta-Carotene. 15,9'-dicis-Phytofluene + Plastoquinone <=> 9,15,9'-tricis-zeta-Carotene + Plastoquinol (R09654, EC 1.3.5.5). Catalysed by 15-cis-phytoene desaturase: Oscil6304_1226.
5) 9,15,9'-tricis-zeta-Carotene <=> 9,9'-dicis-zeta-Carotene (R09655, EC 5.2.1.12). Catalysed by zeta-carotene isomerase: Oscil6304_4207.
6) 9,9'-dicis-zeta-Carotene <=> 7,9,9'-tricis-Neurosporene. 9,9'-dicis-zeta-Carotene + Quinone <=> 7,9,9'-tricis-Neurosporene + Hydroquinone (R09656, EC 1.3.5.6). Catalysed by zeta-carotene desaturase: Oscil6304_0259.
7) 7,9,9'-tricis-Neurosporene <=> 7,9,7',9'-tetracis-Lycopene. 7,9,9'-tricis-Neurosporene + Quinone <=> 7,9,7',9'-tetracis-Lycopene + Hydroquinone (R09658, EC 1.3.5.6). Catalysed by zeta-carotene desaturase: Oscil6304_0259.
8) 7,9,7',9'-tetracis-Lycopene <=> Lycopene (R07512, EC 5.2.1.13). Catalysed by prolycopene isomerase: Oscil6304_3606.
9) From the product of step 2: 15-cis-Phytoene <=> all-trans-Phytofluene. Reaction R09692. No gene is listed for this step.
10) all-trans-Phytofluene <=> all-trans-zeta-Carotene. all-trans-Phytofluene + Acceptor <=> all-trans-zeta-Carotene + Reduced acceptor (R04787, EC 1.3.5.5). Catalysed by 15-cis-phytoene desaturase: Oscil6304_1226.
11) all-trans-zeta-Carotene <=> all-trans-Neurosporene. all-trans-zeta-Carotene + Reduced acceptor + Oxygen <=> all-trans-Neurosporene + 2 H2O + Acceptor (R04798, EC 1.3.5.6). Catalysed by zeta-carotene desaturase: Oscil6304_0259.
12) all-trans-Neurosporene <=> Lycopene. all-trans-Neurosporene + Reduced acceptor + Oxygen <=> Lycopene + Acceptor + 2 H2O (R04800, EC 1.3.5.6). Catalysed by zeta-carotene desaturase: Oscil6304_0259.

Heme biosynthesis, plants and bacteria, glutamate => heme (module M00121, complete in this genome):
1) L-Glutamate <=> L-Glutamyl-tRNA(Glu). tRNA(Glu) + L-Glutamate + ATP <=> L-Glutamyl-tRNA(Glu) + Diphosphate + AMP (R05578, EC 6.1.1.17). Catalysed by glutamyl-tRNA synthetase: Oscil6304_1844.
2) L-Glutamyl-tRNA(Glu) <=> (S)-4-Amino-5-oxopentanoate. L-Glutamyl-tRNA(Glu) + NADPH + H+ <=> (S)-4-Amino-5-oxopentanoate + tRNA(Glu) + NADP+ (R04109, EC 1.2.1.70). Catalysed by glutamyl-tRNA reductase: Oscil6304_0579.
3) (S)-4-Amino-5-oxopentanoate <=> 5-Aminolevulinate. 5-Aminolevulinate <=> (S)-4-Amino-5-oxopentanoate (R02272, EC 5.4.3.8). Catalysed by glutamate-1-semialdehyde 2,1-aminomutase: Oscil6304_3485.
4) 5-Aminolevulinate <=> Porphobilinogen. 2 5-Aminolevulinate <=> Porphobilinogen + 2 H2O (R00036, EC 4.2.1.24). Catalysed by porphobilinogen synthase: Oscil6304_0245, Oscil6304_3369.
5) Porphobilinogen <=> Hydroxymethylbilane. 4 Porphobilinogen + H2O <=> Hydroxymethylbilane + 4 Ammonia (R00084, EC 2.5.1.61). Catalysed by hydroxymethylbilane synthase: Oscil6304_4568.
6) Hydroxymethylbilane <=> Uroporphyrinogen III. Hydroxymethylbilane <=> Uroporphyrinogen III + H2O (R03165, EC 4.2.1.75). Catalysed by uroporphyrinogen III methyltransferase / synthase: Oscil6304_3687.
7) Uroporphyrinogen III <=> Coproporphyrinogen III. Uroporphyrinogen III <=> Coproporphyrinogen III + 4 CO2 (R03197, EC 4.1.1.37). Catalysed by uroporphyrinogen decarboxylase: Oscil6304_1559.
8) Coproporphyrinogen III <=> Protoporphyrinogen IX. Coproporphyrinogen III + Oxygen <=> Protoporphyrinogen IX + 2 CO2 + 2 H2O (R03220, EC 1.3.3.3). Catalysed by coproporphyrinogen III oxidase: Oscil6304_2637. Alternatively: Coproporphyrinogen III + 2 S-Adenosyl-L-methionine <=> Protoporphyrinogen IX + 2 CO2 + 2 L-Methionine + 2 5'-Deoxyadenosine (R06895, EC 1.3.98.3). Catalysed by oxygen-independent coproporphyrinogen III oxidase: Oscil6304_5880.
9) Protoporphyrinogen IX => Protoporphyrin. Protoporphyrinogen IX + 3 Acceptor <=> Protoporphyrin + 3 Reduced acceptor (R12605, EC 1.3.99.-). Catalysed by protoporphyrinogen IX oxidase: Oscil6304_5883.
10) Protoporphyrin <=> Heme. Protoporphyrin + Fe2+ <=> Heme + 2 H+ (R00310, EC 4.98.1.1). Catalysed by protoporphyrin/coproporphyrin ferrochelatase: Oscil6304_0910, Oscil6304_2452.

Phylloquinone biosynthesis, chorismate (+ phytyl-PP) => phylloquinol (module M00932, complete in this genome):
1) Chorismate <=> Isochorismate (R01717, EC 5.4.4.2). Catalysed by menaquinone-specific isochorismate synthase: Oscil6304_1890.
2) Isochorismate <=> 2-Succinyl-5-enolpyruvyl-6-hydroxy-3-cyclohexene-1-carboxylate. Isochorismate + 2-Oxoglutarate <=> 2-Succinyl-5-enolpyruvyl-6-hydroxy-3-cyclohexene-1-carboxylate + CO2 (R08165, EC 2.2.1.9). Catalysed by 2-succinyl-5-enolpyruvyl-6-hydroxy-3-cyclohexene-1-carboxylate synthase: Oscil6304_1891.
3) 2-Succinyl-5-enolpyruvyl-6-hydroxy-3-cyclohexene-1-carboxylate <=> (1R,6R)-6-Hydroxy-2-succinylcyclohexa-2,4-diene-1-carboxylate. 2-Succinyl-5-enolpyruvyl-6-hydroxy-3-cyclohexene-1-carboxylate <=> (1R,6R)-6-Hydroxy-2-succinylcyclohexa-2,4-diene-1-carboxylate + Pyruvate (R08166, EC 4.2.99.20). Catalysed by 2-succinyl-6-hydroxy-2,4-cyclohexadiene-1-carboxylate synthase: Oscil6304_1887.
4) (1R,6R)-6-Hydroxy-2-succinylcyclohexa-2,4-diene-1-carboxylate <=> 2-Succinylbenzoate. 2-Succinylbenzoate + H2O <=> (1R,6R)-6-Hydroxy-2-succinylcyclohexa-2,4-diene-1-carboxylate (R04031, EC 4.2.1.113). Catalysed by o-succinylbenzoate synthase: Oscil6304_1886.
5) 2-Succinylbenzoate <=> 2-Succinylbenzoyl-CoA. ATP + 2-Succinylbenzoate + CoA <=> AMP + Diphosphate + 2-Succinylbenzoyl-CoA (R04030, EC 6.2.1.26). Catalysed by o-succinylbenzoate---CoA ligase: Oscil6304_1885.
6) 2-Succinylbenzoyl-CoA <=> 1,4-Dihydroxy-2-naphthoyl-CoA. 2-Succinylbenzoyl-CoA <=> 1,4-Dihydroxy-2-naphthoyl-CoA + H2O (R07263, EC 4.1.3.36). Catalysed by naphthoate synthase: Oscil6304_5938.
7) 1,4-Dihydroxy-2-naphthoyl-CoA <=> 1,4-Dihydroxy-2-naphthoate. 1,4-Dihydroxy-2-naphthoyl-CoA + H2O <=> 1,4-Dihydroxy-2-naphthoate + CoA (R07262, EC 3.1.2.28). Catalysed by 1,4-dihydroxy-2-naphthoyl-CoA hydrolase: Oscil6304_1883.
8) 1,4-Dihydroxy-2-naphthoate => 2-Carboxy-1,4-naphthoquinone. Reaction R12254. No gene is listed for this step.
9) 2-Carboxy-1,4-naphthoquinone + Phytyl diphosphate <=> 2-Phytyl-1,4-naphthoquinone. Phytyl diphosphate + 2-Carboxy-1,4-naphthoquinone <=> 2-Phytyl-1,4-naphthoquinone + Diphosphate + CO2 (R12255, EC 2.5.1.130). Catalysed by 2-carboxy-1,4-naphthoquinone phytyltransferase: Oscil6304_1888.
10) 2-Phytyl-1,4-naphthoquinone <=> Demethylphylloquinol. 2-Phytyl-1,4-naphthoquinone + NADPH + H+ <=> Demethylphylloquinol + NADP+ (R11061, EC 1.6.5.12). Catalysed by demethylphylloquinone reductase: Oscil6304_3986.
11) Demethylphylloquinol <=> Phylloquinol. Demethylphylloquinol + S-Adenosyl-L-methionine <=> Phylloquinol + S-Adenosyl-L-homocysteine (R04994, EC 2.1.1.329). Catalysed by demethylphylloquinol methyltransferase: Oscil6304_0831.

C5 isoprenoid biosynthesis, non-mevalonate pathway (module M00096, complete in this genome):
1) D-Glyceraldehyde 3-phosphate + Pyruvate <=> 1-Deoxy-D-xylulose 5-phosphate. Pyruvate + D-Glyceraldehyde 3-phosphate <=> 1-Deoxy-D-xylulose 5-phosphate + CO2 (R05636, EC 2.2.1.7). Catalysed by 1-deoxy-D-xylulose-5-phosphate synthase: Oscil6304_0658.
2) 1-Deoxy-D-xylulose 5-phosphate <=> 2-C-Methyl-D-erythritol 4-phosphate. 2-C-Methyl-D-erythritol 4-phosphate + NADP+ <=> 1-Deoxy-D-xylulose 5-phosphate + NADPH + H+ (R05688, EC 1.1.1.267). Catalysed by 1-deoxy-D-xylulose-5-phosphate reductoisomerase: Oscil6304_1146.
3) 2-C-Methyl-D-erythritol 4-phosphate <=> 4-(Cytidine 5'-diphospho)-2-C-methyl-D-erythritol. 2-C-Methyl-D-erythritol 4-phosphate + CTP <=> 4-(Cytidine 5'-diphospho)-2-C-methyl-D-erythritol + Diphosphate (R05633, EC 2.7.7.60). Catalysed by 2-C-methyl-D-erythritol 4-phosphate cytidylyltransferase: Oscil6304_1425.
4) 4-(Cytidine 5'-diphospho)-2-C-methyl-D-erythritol <=> 2-Phospho-4-(cytidine 5'-diphospho)-2-C-methyl-D-erythritol. 4-(Cytidine 5'-diphospho)-2-C-methyl-D-erythritol + ATP <=> 2-Phospho-4-(cytidine 5'-diphospho)-2-C-methyl-D-erythritol + ADP (R05634, EC 2.7.1.148). Catalysed by 4-diphosphocytidyl-2-C-methyl-D-erythritol kinase: Oscil6304_3757.
5) 2-Phospho-4-(cytidine 5'-diphospho)-2-C-methyl-D-erythritol <=> 2-C-Methyl-D-erythritol 2,4-cyclodiphosphate. 2-Phospho-4-(cytidine 5'-diphospho)-2-C-methyl-D-erythritol <=> 2-C-Methyl-D-erythritol 2,4-cyclodiphosphate + CMP (R05637, EC 4.6.1.12). Catalysed by 2-C-methyl-D-erythritol 2,4-cyclodiphosphate synthase: Oscil6304_4910.
6) 2-C-Methyl-D-erythritol 2,4-cyclodiphosphate <=> 1-Hydroxy-2-methyl-2-butenyl 4-diphosphate. 2-C-Methyl-D-erythritol 2,4-cyclodiphosphate + 2 Reduced ferredoxin <=> 1-Hydroxy-2-methyl-2-butenyl 4-diphosphate + H2O + 2 Oxidized ferredoxin (R08689, EC 1.17.7.1). Catalysed by (E)-4-hydroxy-3-methylbut-2-enyl-diphosphate synthase: Oscil6304_2940. Alternatively: 1-Hydroxy-2-methyl-2-butenyl 4-diphosphate + H2O + Oxidized flavodoxin <=> 2-C-Methyl-D-erythritol 2,4-cyclodiphosphate + Reduced flavodoxin (R10859, EC 1.17.7.3). Catalysed by (E)-4-hydroxy-3-methylbut-2-enyl-diphosphate synthase: Oscil6304_2940.
7) 1-Hydroxy-2-methyl-2-butenyl 4-diphosphate <=> Isopentenyl diphosphate. 1-Hydroxy-2-methyl-2-butenyl 4-diphosphate + 2 Reduced ferredoxin + 2 H+ <=> Isopentenyl diphosphate + 2 Oxidized ferredoxin + H2O (R05884, EC 1.17.7.4). Catalysed by 4-hydroxy-3-methylbut-2-en-1-yl diphosphate reductase: Oscil6304_4806.
8) Isopentenyl diphosphate <=> Dimethylallyl diphosphate (R01123, EC 5.3.3.2). Catalysed by isopentenyl-diphosphate Delta-isomerase: Oscil6304_4426.

Lysine biosynthesis, DAP aminotransferase pathway, aspartate => lysine (module M00527, complete in this genome):
1) L-Aspartate <=> 4-Phospho-L-aspartate. ATP + L-Aspartate <=> ADP + 4-Phospho-L-aspartate (R00480, EC 2.7.2.4). Catalysed by aspartate kinase: Oscil6304_3322.
2) 4-Phospho-L-aspartate <=> L-Aspartate 4-semialdehyde. L-Aspartate 4-semialdehyde + Orthophosphate + NADP+ <=> 4-Phospho-L-aspartate + NADPH + H+ (R02291, EC 1.2.1.11). Catalysed by aspartate-semialdehyde dehydrogenase: Oscil6304_1363.
3) L-Aspartate 4-semialdehyde <=> (2S,4S)-4-Hydroxy-2,3,4,5-tetrahydrodipicolinate. L-Aspartate 4-semialdehyde + Pyruvate <=> (2S,4S)-4-Hydroxy-2,3,4,5-tetrahydrodipicolinate + H2O (R10147, EC 4.3.3.7). Catalysed by 4-hydroxy-tetrahydrodipicolinate synthase: Oscil6304_1364.
4) (2S,4S)-4-Hydroxy-2,3,4,5-tetrahydrodipicolinate <=> 2,3,4,5-Tetrahydrodipicolinate. 2,3,4,5-Tetrahydrodipicolinate + NAD+ + H2O <=> (2S,4S)-4-Hydroxy-2,3,4,5-tetrahydrodipicolinate + NADH + H+ (R04198, EC 1.17.1.8). Catalysed by 4-hydroxy-tetrahydrodipicolinate reductase: Oscil6304_2328. Alternatively: 2,3,4,5-Tetrahydrodipicolinate + NADP+ + H2O <=> (2S,4S)-4-Hydroxy-2,3,4,5-tetrahydrodipicolinate + NADPH + H+ (R04199, EC 1.17.1.8). Catalysed by 4-hydroxy-tetrahydrodipicolinate reductase: Oscil6304_2328.
5) 2,3,4,5-Tetrahydrodipicolinate <=> LL-2,6-Diaminoheptanedioate. LL-2,6-Diaminoheptanedioate + 2-Oxoglutarate <=> 2,3,4,5-Tetrahydrodipicolinate + L-Glutamate + H2O (R07613, EC 2.6.1.83). Catalysed by LL-diaminopimelate aminotransferase: Oscil6304_3181, Oscil6304_3269, Oscil6304_4156.
6) LL-2,6-Diaminoheptanedioate <=> meso-2,6-Diaminoheptanedioate (R02735, EC 5.1.1.7). Catalysed by diaminopimelate epimerase: Oscil6304_1278.
7) meso-2,6-Diaminoheptanedioate <=> L-Lysine. meso-2,6-Diaminoheptanedioate <=> L-Lysine + CO2 (R00451, EC 4.1.1.20). Catalysed by diaminopimelate decarboxylase: Oscil6304_5082.

Tryptophan biosynthesis, chorismate => tryptophan (module M00023, complete in this genome):
1) Chorismate <=> Anthranilate. Chorismate + Ammonia <=> Anthranilate + Pyruvate + H2O (R00985, EC 4.1.3.27). Catalysed by anthranilate synthase component I: Oscil6304_5501; anthranilate synthase component II: Oscil6304_2293. Alternatively: Chorismate + L-Glutamine <=> Anthranilate + Pyruvate + L-Glutamate (R00986, EC 4.1.3.27). Catalysed by anthranilate synthase component I: Oscil6304_5501; anthranilate synthase component II: Oscil6304_2293.
2) Anthranilate <=> N-(5-Phospho-D-ribosyl)anthranilate. N-(5-Phospho-D-ribosyl)anthranilate + Diphosphate <=> Anthranilate + 5-Phospho-alpha-D-ribose 1-diphosphate (R01073, EC 2.4.2.18). Catalysed by anthranilate phosphoribosyltransferase: Oscil6304_0069.
3) N-(5-Phospho-D-ribosyl)anthranilate <=> 1-(2-Carboxyphenylamino)-1-deoxy-D-ribulose 5-phosphate (R03509, EC 5.3.1.24). Catalysed by phosphoribosylanthranilate isomerase: Oscil6304_2070.
4) 1-(2-Carboxyphenylamino)-1-deoxy-D-ribulose 5-phosphate <=> Indoleglycerol phosphate. 1-(2-Carboxyphenylamino)-1-deoxy-D-ribulose 5-phosphate <=> Indoleglycerol phosphate + CO2 + H2O (R03508, EC 4.1.1.48). Catalysed by indole-3-glycerol phosphate synthase: Oscil6304_0922.
5) Indoleglycerol phosphate <=> L-Tryptophan. L-Serine + Indoleglycerol phosphate <=> L-Tryptophan + D-Glyceraldehyde 3-phosphate + H2O (R02722, EC 4.2.1.20). Catalysed by tryptophan synthase alpha chain: Oscil6304_1551; tryptophan synthase beta chain: Oscil6304_2285.

Threonine biosynthesis, aspartate => homoserine => threonine (module M00018, complete in this genome):
1) L-Aspartate <=> 4-Phospho-L-aspartate. Reaction R00480 (Oscil6304_3322), as in step 1 of module M00527.
2) 4-Phospho-L-aspartate <=> L-Aspartate 4-semialdehyde. Reaction R02291 (Oscil6304_1363), as in step 2 of module M00527.
3) L-Aspartate 4-semialdehyde <=> L-Homoserine. L-Homoserine + NAD+ <=> L-Aspartate 4-semialdehyde + NADH + H+ (R01773, EC 1.1.1.3). Catalysed by homoserine dehydrogenase: Oscil6304_0197. Alternatively: L-Homoserine + NADP+ <=> L-Aspartate 4-semialdehyde + NADPH + H+ (R01775, EC 1.1.1.3). Catalysed by homoserine dehydrogenase: Oscil6304_0197.
4) L-Homoserine <=> O-Phospho-L-homoserine. ATP + L-Homoserine <=> ADP + O-Phospho-L-homoserine (R01771, EC 2.7.1.39). Catalysed by homoserine kinase: Oscil6304_2260.
5) O-Phospho-L-homoserine <=> L-Threonine. O-Phospho-L-homoserine + H2O <=> L-Threonine + Orthophosphate (R01466, EC 4.2.3.1). Catalysed by threonine synthase: Oscil6304_3906, Oscil6304_5137.

Trehalose biosynthesis, D-glucose-1P => trehalose (module M00565, complete in this genome):
1) D-Glucose 1-phosphate <=> ADP-glucose. ATP + D-Glucose 1-phosphate <=> Diphosphate + ADP-glucose (R00948, EC 2.7.7.27). Catalysed by glucose-1-phosphate adenylyltransferase: Oscil6304_0898.
2) ADP-glucose <=> Amylose. ADP-glucose + Amylose <=> ADP + Amylose (R02421, EC 2.4.1.21). Catalysed by starch synthase: Oscil6304_4570, Oscil6304_5843.
3) Amylose <=> Starch (R02110, EC 2.4.1.18). Catalysed by 1,4-alpha-glucan branching enzyme: Oscil6304_0787; 1,4-alpha-glucan branching enzyme: Oscil6304_0976.
4) Starch <=> Maltodextrin. Starch + n H2O <=> (n+1) Maltodextrin (R11261, EC 3.2.1.68). Catalysed by isoamylase: Oscil6304_3845.
5) Maltodextrin <=> 1-alpha-D-[(1->4)-alpha-D-Glucosyl](n-1)-alpha-D-glucopyranoside (R01824, EC 5.4.99.15). Catalysed by (1->4)-alpha-D-glucan 1-alpha-D-glucosylmutase: Oscil6304_5986.
6) 1-alpha-D-[(1->4)-alpha-D-Glucosyl](n-1)-alpha-D-glucopyranoside <=> alpha,alpha-Trehalose. 1-alpha-D-[(1->4)-alpha-D-Glucosyl](n-1)-alpha-D-glucopyranoside + H2O <=> alpha,alpha-Trehalose + Maltodextrin (R11256, EC 3.2.1.141). Catalysed by maltooligosyltrehalose trehalohydrolase: Oscil6304_5985.

Ornithine-ammonia cycle (module M00978, complete in this genome):
1) Ammonia <=> L-Glutamine. ATP + L-Glutamate + Ammonia <=> ADP + Orthophosphate + L-Glutamine (R00253, EC 6.3.1.2). Catalysed by glutamine synthetase: Oscil6304_2061.
2) L-Glutamine <=> Carbamoyl phosphate. 2 ATP + L-Glutamine + HCO3- + H2O <=> 2 ADP + Orthophosphate + L-Glutamate + Carbamoyl phosphate (R00575, EC 6.3.5.5). Catalysed by carbamoyl-phosphate synthase large subunit: Oscil6304_1211; carbamoyl-phosphate synthase small subunit: Oscil6304_0071.
3) Carbamoyl phosphate <=> L-Citrulline. Carbamoyl phosphate + L-Ornithine <=> Orthophosphate + L-Citrulline (R01398, EC 2.1.3.3). Catalysed by ornithine carbamoyltransferase: Oscil6304_5345.
4) L-Citrulline <=> N-(L-Arginino)succinate. ATP + L-Citrulline + L-Aspartate <=> AMP + Diphosphate + N-(L-Arginino)succinate (R01954, EC 6.3.4.5). Catalysed by argininosuccinate synthase: Oscil6304_1105.
5) N-(L-Arginino)succinate <=> L-Arginine. N-(L-Arginino)succinate <=> Fumarate + L-Arginine (R01086, EC 4.3.2.1). Catalysed by argininosuccinate lyase: Oscil6304_4748.
6) L-Arginine <=> CO2 + Ammonia. L-Arginine + 2 H2O <=> L-Ornithine + CO2 + 2 Ammonia (R13308, EC 3.5.3.27). Catalysed by arginine dihydrolase / ornithine cyclodeaminase: Oscil6304_0740.

Leucine biosynthesis, 2-oxoisovalerate => 2-oxoisocaproate (module M00432, complete in this genome):
1) 3-Methyl-2-oxobutanoic acid + Acetyl-CoA <=> alpha-Isopropylmalate. alpha-Isopropylmalate + CoA <=> Acetyl-CoA + 3-Methyl-2-oxobutanoic acid + H2O (R01213, EC 2.3.3.13). Catalysed by 2-isopropylmalate synthase: Oscil6304_0769, Oscil6304_3636.
2) alpha-Isopropylmalate <=> (2R,3S)-3-Isopropylmalate. alpha-Isopropylmalate <=> 2-Isopropylmaleate + H2O (R03968, EC 4.2.1.33). Catalysed by 3-isopropylmalate/(R)-2-methylmalate dehydratase large subunit: Oscil6304_5276; 3-isopropylmalate/(R)-2-methylmalate dehydratase small subunit: Oscil6304_5277. Then: (2R,3S)-3-Isopropylmalate <=> 2-Isopropylmaleate + H2O (R04001, EC 4.2.1.33). Catalysed by 3-isopropylmalate/(R)-2-methylmalate dehydratase large subunit: Oscil6304_5276; 3-isopropylmalate/(R)-2-methylmalate dehydratase small subunit: Oscil6304_5277.
3) (2R,3S)-3-Isopropylmalate => 4-Methyl-2-oxopentanoate. (2R,3S)-3-Isopropylmalate + NAD+ <=> (2S)-2-Isopropyl-3-oxosuccinate + NADH + H+ (R04426, EC 1.1.1.85). Catalysed by 3-isopropylmalate dehydrogenase: Oscil6304_2469. Then: 4-Methyl-2-oxopentanoate + CO2 <=> (2S)-2-Isopropyl-3-oxosuccinate (R01652). Non-enzymatic.

dTDP-L-Rha biosynthesis, Glc-1P => dTDP-L-Rha (module M00793, complete in this genome):
1) D-Glucose 1-phosphate <=> dTDP-glucose. dTTP + D-Glucose 1-phosphate <=> Diphosphate + dTDP-glucose (R02328, EC 2.7.7.24). Catalysed by glucose-1-phosphate thymidylyltransferase: Oscil6304_0515.
2) dTDP-glucose <=> dTDP-4-oxo-6-deoxy-D-glucose. dTDP-glucose <=> dTDP-4-oxo-6-deoxy-D-glucose + H2O (R06513, EC 4.2.1.46). Catalysed by dTDP-glucose 4,6-dehydratase: Oscil6304_1785.
3) dTDP-4-oxo-6-deoxy-D-glucose <=> dTDP-4-dehydro-beta-L-rhamnose (R06514, EC 5.1.3.13). Catalysed by dTDP-4-dehydrorhamnose 3,5-epimerase: Oscil6304_0517, Oscil6304_0536, Oscil6304_3533.
4) dTDP-4-dehydro-beta-L-rhamnose <=> dTDP-L-rhamnose. dTDP-L-rhamnose + NADP+ <=> dTDP-4-dehydro-beta-L-rhamnose + NADPH + H+ (R02777, EC 1.1.1.133). Catalysed by dTDP-4-dehydrorhamnose reductase: Oscil6304_0516, Oscil6304_1454.

Zeaxanthin biosynthesis, lycopene => beta-carotene => zeaxanthin (module M01045, complete in this genome):
1) Lycopene <=> gamma-Carotene (R05341, EC 5.5.1.19). Catalysed by lycopene cyclase CruA: Oscil6304_3788; lycopene cyclase CruP: Oscil6304_3038.
2) gamma-Carotene <=> beta-Carotene (R03824, EC 5.5.1.19). Catalysed by lycopene cyclase CruA: Oscil6304_3788; lycopene cyclase CruP: Oscil6304_3038.
3) beta-Carotene <=> beta-Cryptoxanthin. beta-Carotene + 2 Reduced ferredoxin + H+ + Oxygen <=> beta-Cryptoxanthin + 2 Oxidized ferredoxin + H2O (R07558, EC 1.14.13.-). Catalysed by beta-carotene hydroxylase: Oscil6304_1569.
4) beta-Cryptoxanthin <=> Zeaxanthin. beta-Cryptoxanthin + 2 Reduced ferredoxin + H+ + Oxygen <=> Zeaxanthin + 2 Oxidized ferredoxin + H2O (R07559, EC 1.14.13.-). Catalysed by beta-carotene hydroxylase: Oscil6304_1569.

C10-C20 isoprenoid biosynthesis, bacteria (module M00364, complete in this genome):
1) Dimethylallyl diphosphate + Isopentenyl diphosphate <=> Geranyl diphosphate. Dimethylallyl diphosphate + Isopentenyl diphosphate <=> Diphosphate + Geranyl diphosphate (R01658, EC 2.5.1.1). Catalysed by geranylgeranyl diphosphate synthase, type II: Oscil6304_4873.
2) Geranyl diphosphate + Isopentenyl diphosphate <=> trans,trans-Farnesyl diphosphate. Geranyl diphosphate + Isopentenyl diphosphate <=> Diphosphate + trans,trans-Farnesyl diphosphate (R02003, EC 2.5.1.10). Catalysed by geranylgeranyl diphosphate synthase, type II: Oscil6304_4873.
3) trans,trans-Farnesyl diphosphate + Isopentenyl diphosphate <=> Geranylgeranyl diphosphate. trans,trans-Farnesyl diphosphate + Isopentenyl diphosphate <=> Diphosphate + Geranylgeranyl diphosphate (R02061, EC 2.5.1.29). Catalysed by geranylgeranyl diphosphate synthase, type II: Oscil6304_4873.

Cysteine biosynthesis, serine => cysteine (module M00021, complete in this genome):
1) L-Serine <=> O-Acetyl-L-serine. L-Serine + Acetyl-CoA <=> O-Acetyl-L-serine + CoA (R00586, EC 2.3.1.30). Catalysed by serine O-acetyltransferase: Oscil6304_5798.
2) O-Acetyl-L-serine + Hydrogen sulfide <=> L-Cysteine. O-Acetyl-L-serine + Hydrogen sulfide <=> L-Cysteine + Acetate (R00897, EC 2.5.1.47). Catalysed by cysteine synthase: Oscil6304_1829, Oscil6304_2916, Oscil6304_5974.

Histidine biosynthesis, PRPP => histidine (module M00026, partly present):
1) 5-Phospho-alpha-D-ribose 1-diphosphate <=> 1-(5-Phospho-D-ribosyl)-ATP. 1-(5-Phospho-D-ribosyl)-ATP + Diphosphate <=> ATP + 5-Phospho-alpha-D-ribose 1-diphosphate (R01071, EC 2.4.2.17). Catalysed by ATP phosphoribosyltransferase: Oscil6304_3556; ATP phosphoribosyltransferase regulatory subunit: Oscil6304_1351.
2) 1-(5-Phospho-D-ribosyl)-ATP <=> Phosphoribosyl-AMP. 1-(5-Phospho-D-ribosyl)-ATP + H2O <=> Phosphoribosyl-AMP + Diphosphate (R04035, EC 3.6.1.31). Catalysed by phosphoribosyl-AMP cyclohydrolase / phosphoribosyl-ATP pyrophosphohydrolase: Oscil6304_3483.
3) Phosphoribosyl-AMP <=> 5-(5-Phospho-D-ribosylaminoformimino)-1-(5-phosphoribosyl)-imidazole-4-carboxamide. Phosphoribosyl-AMP + H2O <=> 5-(5-Phospho-D-ribosylaminoformimino)-1-(5-phosphoribosyl)-imidazole-4-carboxamide (R04037, EC 3.5.4.19). Catalysed by phosphoribosyl-AMP cyclohydrolase / phosphoribosyl-ATP pyrophosphohydrolase: Oscil6304_3483.
4) 5-(5-Phospho-D-ribosylaminoformimino)-1-(5-phosphoribosyl)-imidazole-4-carboxamide <=> N-(5'-Phospho-D-1'-ribulosylformimino)-5-amino-1-(5''-phospho-D-ribosyl)-4-imidazolecarboxamide (R04640, EC 5.3.1.16). Catalysed by phosphoribosylformimino-5-aminoimidazole carboxamide ribotide isomerase: Oscil6304_4437.
5) N-(5'-Phospho-D-1'-ribulosylformimino)-5-amino-1-(5''-phospho-D-ribosyl)-4-imidazolecarboxamide <=> D-erythro-1-(Imidazol-4-yl)glycerol 3-phosphate. N-(5'-Phospho-D-1'-ribulosylformimino)-5-amino-1-(5''-phospho-D-ribosyl)-4-imidazolecarboxamide + L-Glutamine <=> D-erythro-1-(Imidazol-4-yl)glycerol 3-phosphate + 1-(5'-Phosphoribosyl)-5-amino-4-imidazolecarboxamide + L-Glutamate (R04558, EC 4.3.2.10). Catalysed by imidazole glycerol-phosphate synthase subunit HisF: Oscil6304_5609; imidazole glycerol-phosphate synthase subunit HisH: Oscil6304_3323.
6) D-erythro-1-(Imidazol-4-yl)glycerol 3-phosphate <=> 3-(Imidazol-4-yl)-2-oxopropyl phosphate. D-erythro-1-(Imidazol-4-yl)glycerol 3-phosphate <=> 3-(Imidazol-4-yl)-2-oxopropyl phosphate + H2O (R03457, EC 4.2.1.19). Catalysed by imidazoleglycerol-phosphate dehydratase: Oscil6304_4733.
7) 3-(Imidazol-4-yl)-2-oxopropyl phosphate <=> L-Histidinol phosphate. L-Histidinol phosphate + 2-Oxoglutarate <=> 3-(Imidazol-4-yl)-2-oxopropyl phosphate + L-Glutamate (R03243, EC 2.6.1.9). Catalysed by histidinol-phosphate aminotransferase: Oscil6304_4941.
8) L-Histidinol phosphate <=> L-Histidinol. Reaction R03013. No gene is listed for this step.
9) L-Histidinol <=> L-Histidinal. L-Histidinol + NAD+ <=> L-Histidinal + NADH + H+ (R03012, EC 1.1.1.23). Catalysed by histidinol dehydrogenase: Oscil6304_5930.
10) L-Histidinal <=> L-Histidine. L-Histidinal + H2O + NAD+ <=> L-Histidine + NADH + H+ (R01163, EC 1.1.1.23). Catalysed by histidinol dehydrogenase: Oscil6304_5930.
